De Novo Triacylglycerol Biosynthesis TG(21:0/10:0/17:0) (SMP0108349, PW109391)

Organism: Bos taurus
Category: Metabolic

Summary
A triglyceride (TG, triacylglycerol, TAG, or triacylglyceride) is an ester derived from glycerol and three fatty acids. Triglycerides are the main constituents of body fat in humans and other animals, as well as vegetable fat. They are also present in the blood to enable the bidirectional transference of adipose fat and blood glucose from the liver, and are a major component of human skin oils (Wikipedia). De novo biosynthesis of triglycerides is also known as the phosphatidic acid pathway, and it is mainly associated with the liver and adipose tissue. All membrane-localized enzymes are coloured dark green in the image. First, dihydroxyacetone phosphate (or glycerone phosphate) from glycolysis is used by the cytosolic enzyme glycerol-3-phosphate dehydrogenase [NAD(+)] to synthesize sn-glycerol 3-phosphate. Second, the mitochondrial outer membrane enzyme glycerol-3-phosphate acyltransferase esterifies an acyl-group to the sn-1 position of sn-glycerol 3-phosphate to form 1-acyl-sn-glycerol 3-phosphate (lysophosphatidic acid or LPA). The next three steps are localized to the endoplasmic reticulum membrane. The enzyme 1-acyl-sn-glycerol-3-phosphate acyltransferase converts LPA into phosphatidic acid (1,2-diacyl-sn-glycerol 3-phosphate) by esterifying an acyl-group to the sn-2 position of the glycerol backbone. Next, magnesium-dependent phosphatidate phosphatase catalyzes the conversion of phosphatidic acid into diacylglycerol. Last, the enzyme diacylglycerol O-acyltransferase synthesizes triacylglycerol from diacylglycerol and a fatty acyl-CoA.

Steps
1. NADH + Dihydroxyacetone phosphate + Hydrogen Ion => NAD + Glycerol 3-phosphate; catalyst: Glycerol-3-phosphate dehydrogenase [NAD(+)], cytoplasmic (GPD1)
2. Heneicosanoyl-CoA + Glycerol 3-phosphate => Coenzyme A + LPA(21:0/0:0); catalyst: Dihydroxyacetone phosphate acyltransferase (GNPAT)
3. Transport: LPA(21:0/0:0) [Mitochondrial Outer Membrane] => LPA(21:0/0:0) [Endoplasmic Reticulum Membrane]
4. LPA(21:0/0:0) + Decanoyl-CoA => Coenzyme A + PA(21:0/10:0); catalyst: 1-acyl-sn-glycerol-3-phosphate acyltransferase alpha (AGPAT1)
5. Water + PA(21:0/10:0) => DG(21:0/10:0/0:0) + Phosphate; catalyst: Lipin 1 (LPIN1)
6. Heptadecanoyl-CoA + DG(21:0/10:0/0:0) => Coenzyme A + TG(21:0/10:0/17:0); catalyst: Diacylglycerol O-acyltransferase 1 (DGAT1)

Linked pathways
Glycolysis via Dihydroxyacetone phosphate

Proteins
Glycerol-3-phosphate dehydrogenase [NAD(+)], cytoplasmic (GPD1, Q5EA88); Dihydroxyacetone phosphate acyltransferase (GNPAT, A4IF87); Lipin 1 (LPIN1, E1BPE8); Diacylglycerol O-acyltransferase 1 (DGAT1, Q8MK44); 1-acyl-sn-glycerol-3-phosphate acyltransferase alpha (AGPAT1, Q95JH2)

Metabolites
Coenzyme A; DG(21:0/10:0/0:0); Decanoyl-CoA; Dihydroxyacetone phosphate; Glycerol 3-phosphate; Heneicosanoyl-CoA; Heptadecanoyl-CoA; Hydrogen Ion; LPA(21:0/0:0); NAD; NADH; PA(21:0/10:0); Phosphate; TG(21:0/10:0/17:0); Water